Glycerophospholipid metabolism in Ruminococcus sp. CAG:330
Subsystem of 1262954.0 (lanl/friendlyNets), a genome-scale metabolic model of Ruminococcus sp. CAG:330. It holds 5 reactions and 2 genes.
The model file names no subsystems; reactions are grouped by the subsystem or pathway that their identifiers have in BiGG, VMH, KEGG or MetaCyc, so a group may be only a fragment of its pathway.

1. sn-Glycero-3-phosphocholine glycerophosphohydrolase, EC 3.1.4.2, 3.1.4.46
   Glycerophosphocholine + H2O => Choline + H+ + Glycerol-3-phosphate  (cytosol)
   Genes: CDE13189.1

2. sn-Glycerol-3-phosphate:NADP+ 2-oxidoreductase, EC 1.1.1.94
   NADP + Glycerol-3-phosphate <=> NADPH + H+ + Glycerone-phosphate  (cytosol)
   Genes: CDE13526.1

3. sn-Glycerol-3-phosphate:NAD+ 2-oxidoreductase, EC 1.1.1.8, 1.1.1.94
   NAD + Glycerol-3-phosphate <=> NADH + H+ + Glycerone-phosphate  (cytosol)
   Genes: CDE13526.1

4. CTP:sn-glycerol-3-phosphate cytidylyltransferase, EC 2.7.7.39
   CTP + Glycerol-3-phosphate => PPi + CDPglycerol  (cytosol)

5. sn-Glycero-3-phosphoethanolamine glycerophosphohydrolase, EC 3.1.4.2, 3.1.4.46
   H2O + Glycerophosphoethanolamine => Aminoethanol + H+ + Glycerol-3-phosphate  (cytosol)
   Genes: CDE13189.1